Path2Models BMID000000141960: Nitrotoluene degradation
Organism: Xanthomonas campestris pv. campestris (strain ATCC 33913 / NCPPB 528 / LMG 568)
3 reactions and 1 gene.
The model assigns no subsystems; reactions are grouped by the KEGG pathway of their KEGG reaction, so a group may be only a fragment of its pathway. Arrows are two-way because the pipeline did not curate directions.

reaction | equation | compartment | EC | gene rule | PMID
MNXR17785_i: R08042 | H2O + 2-hydroxylamino-4,6-dinitrotoluene + 2 NAD(+) <=> 2 H(+) + 2 NADH(2-) + 2,4,6-trinitrotoluene | intracellular | 1.-.-.- | XCC1315 | -
MNXR17762_i: R08017 | 2 H(+) + 2 NADH(2-) + 2,4,6-trinitrotoluene <=> 4-hydroxylamino-2,6-dinitrotoluene + H2O + 2 NAD(+) | intracellular | 1.-.-.- | XCC1315 | -
MNXR8970_i: R08014 | 2 H(+) + 2,4,6-trinitrotoluene + 2 NADPH <=> 4-hydroxylamino-2,6-dinitrotoluene + H2O + 2 NADP(+) | intracellular | 1.-.-.-, 1.7.1.- | XCC1315 | -